A KEGG organism pathway
Organism: Thermodesulfomicrobium sp. WS (Prokaryotes > Bacteria > Thermodesulfobacteriota > Thermodesulfomicrobium) (part 4 of 5)
The steps and any description are KEGG's general ones. This genome's genes are matched to them by orthology.

Reaction sequence 67 (genes listed for only part of it)
Step 1: UDP-N-acetyl-alpha-D-glucosamine <=> UDP-N-acetyl-2-amino-2-deoxy-D-glucuronate. UDP-N-acetyl-alpha-D-glucosamine + 2 NAD+ + H2O <=> UDP-N-acetyl-2-amino-2-deoxy-D-glucuronate + 2 NADH + 2 H+ (R00421, EC 1.1.1.136). Catalysed by UDP-N-acetyl-D-glucosamine/UDP-N-acetyl-D-galactosamine dehydrogenase: TDMWS_06350.
Step 2: UDP-N-acetyl-2-amino-2-deoxy-D-glucuronate <=> UDP-N-acetyl-D-galactosaminuronic acid. Reaction R08706. No gene is listed for this step.
Step 3: From the substrate of step 1: UDP-N-acetyl-alpha-D-glucosamine <=> UDP-N-acetyl-D-galactosamine. Reaction R00418. No gene is listed for this step.
Step 4: UDP-N-acetyl-D-galactosamine <=> UDP-N-acetyl-D-galactosaminuronic acid. UDP-N-acetyl-D-galactosamine + 2 NAD+ + H2O <=> UDP-N-acetyl-D-galactosaminuronic acid + 2 NADH + 2 H+ (R06894, EC 1.1.1.-). Catalysed by UDP-N-acetyl-D-glucosamine/UDP-N-acetyl-D-galactosamine dehydrogenase: TDMWS_06350.

Further reactions
  2-Oxoglutarate + Acetyl-CoA <=> (R)-2-Hydroxybutane-1,2,4-tricarboxylate. Acetyl-CoA + H2O + 2-Oxoglutarate <=> (R)-2-Hydroxybutane-1,2,4-tricarboxylate + CoA (R00271, EC 2.3.3.14). Catalysed by homocitrate synthase NifV: TDMWS_07920.
  2-Oxoglutarate <=> L-Glutamate. L-Glutamate + NADP+ + H2O <=> 2-Oxoglutarate + Ammonia + NADPH + H+ (R00248, EC 1.4.1.13). Catalysed by glutamate synthase (NADPH) large chain: gltS (TDMWS_13470), TDMWS_18350; glutamate synthase (NADPH) small chain: gltA_1 (TDMWS_03100), TDMWS_16960.
  GTP <=> Formamidopyrimidine nucleoside triphosphate. GTP + H2O <=> Formamidopyrimidine nucleoside triphosphate (R00428, EC 3.5.4.16). Catalysed by GTP cyclohydrolase IB: TDMWS_00430.
  Formamidopyrimidine nucleoside triphosphate <=> 2,5-Diaminopyrimidine nucleoside triphosphate. Formamidopyrimidine nucleoside triphosphate + H2O <=> 2,5-Diaminopyrimidine nucleoside triphosphate + Formate (R05046, EC 3.5.4.16). Catalysed by GTP cyclohydrolase IB: TDMWS_00430.
  2,5-Diaminopyrimidine nucleoside triphosphate <=> 2,5-Diamino-6-(5'-triphosphoryl-3',4'-trihydroxy-2'-oxopentyl)-amino-4-oxopyrimidine (R05048, EC 3.5.4.16). Catalysed by GTP cyclohydrolase IB: TDMWS_00430.
  2,5-Diamino-6-(5'-triphosphoryl-3',4'-trihydroxy-2'-oxopentyl)-amino-4-oxopyrimidine <=> 7,8-Dihydroneopterin 3'-triphosphate. 7,8-Dihydroneopterin 3'-triphosphate + H2O <=> 2,5-Diamino-6-(5'-triphosphoryl-3',4'-trihydroxy-2'-oxopentyl)-amino-4-oxopyrimidine (R04639, EC 3.5.4.16). Catalysed by GTP cyclohydrolase IB: TDMWS_00430.
  6-(Hydroxymethyl)-7,8-dihydropterin <=> 6-Hydroxymethyl-7,8-dihydropterin diphosphate. ATP + 6-(Hydroxymethyl)-7,8-dihydropterin <=> AMP + 6-Hydroxymethyl-7,8-dihydropterin diphosphate (R03503, EC 2.7.6.3). Catalysed by 2-amino-4-hydroxy-6-hydroxymethyldihydropteridine diphosphokinase: TDMWS_13610.
  6-(Hydroxymethyl)-7,8-dihydropterin <=> Dihydropteroate. 6-(Hydroxymethyl)-7,8-dihydropterin + 4-Aminobenzoate <=> Dihydropteroate + H2O (R03066, EC 2.5.1.15). Catalysed by dihydropteroate synthase: folP (TDMWS_12110).
  6-Hydroxymethyl-7,8-dihydropterin diphosphate <=> Dihydropteroate. 6-Hydroxymethyl-7,8-dihydropterin diphosphate + 4-Aminobenzoate <=> Diphosphate + Dihydropteroate (R03067, EC 2.5.1.15). Catalysed by dihydropteroate synthase: folP.
  5'-Methylthioadenosine <=> S-Methyl-5-thio-D-ribose 1-phosphate. 5'-Methylthioadenosine + Orthophosphate <=> Adenine + S-Methyl-5-thio-D-ribose 1-phosphate (R01402, EC 2.4.2.28). Catalysed by purine-nucleoside/S-methyl-5'-thioadenosine phosphorylase / adenosine deaminase: TDMWS_10340.
  S-Methyl-5-thio-D-ribose 1-phosphate <=> S-Methyl-5-thio-D-ribulose 1-phosphate (R04420, EC 5.3.1.23). Catalysed by methylthioribose-1-phosphate isomerase: mtnA (TDMWS_14100).
  trans-Anhydromevalonate 5-phosphate <=> Isopentenyl phosphate. trans-Anhydromevalonate 5-phosphate <=> Isopentenyl phosphate + CO2 (R12895, EC 4.1.1.126). Catalysed by flavin prenyltransferase: ubiX (TDMWS_12830).
  L-2-Aminoadipate <=> 2-Oxoadipate. L-2-Aminoadipate + 2-Oxoglutarate <=> 2-Oxoadipate + L-Glutamate (R01939, EC 2.6.1.39). Catalysed by 2-aminoadipate transaminase: TDMWS_03850.
  Precorrin 2 <=> Precorrin 3A. S-Adenosyl-L-methionine + Precorrin 2 <=> S-Adenosyl-L-homocysteine + Precorrin 3A + H+ (R03948, EC 2.1.1.130). Catalysed by precorrin-2/cobalt-factor-2 C20-methyltransferase: cobI.
  Precorrin 3B <=> Precorrin 4. S-Adenosyl-L-methionine + Precorrin 3B <=> S-Adenosyl-L-homocysteine + Precorrin 4 (R05180, EC 2.1.1.131). Catalysed by precorrin-3B C17-methyltransferase / cobalt-factor III methyltransferase: cobJ.
  Precorrin 8X <=> Hydrogenobyrinate (R05177, EC 5.4.99.61). Catalysed by precorrin-8X/cobalt-precorrin-8 methylmutase: cobH.
  Hydrogenobyrinate <=> Hydrogenobyrinate a,c diamide. Hydrogenobyrinate + 2 L-Glutamine + 2 ATP + 2 H2O <=> Hydrogenobyrinate a,c diamide + 2 Orthophosphate + 2 L-Glutamate + 2 ADP (R05224, EC 6.3.5.9). Catalysed by cobyrinic acid a,c-diamide synthase: cobB-1, TDMWS_11610.
  alpha-D-Glucose 6-phosphate <=> beta-D-Glucose 6-phosphate (R02739, EC 5.3.1.9). Catalysed by glucose-6-phosphate isomerase: pgi.
  L-Glutamate <=> L-Glutamyl-tRNA(Glu). tRNA(Glu) + L-Glutamate + ATP <=> L-Glutamyl-tRNA(Glu) + Diphosphate + AMP (R05578, EC 6.1.1.17). Catalysed by glutamyl-tRNA synthetase: gluQ (TDMWS_15140), gltX (TDMWS_19580).
  2-Phosphoglycolate <=> Glycolate. 2-Phosphoglycolate + H2O <=> Glycolate + Orthophosphate (R01334, EC 3.1.3.18). Catalysed by phosphoglycolate phosphatase: gph (TDMWS_00020).
  Glycolate + Oxygen <=> Glyoxylate + Hydrogen peroxide (R00475, EC 1.1.3.15). Catalysed by glycolate dehydrogenase FAD-linked subunit: glcD (TDMWS_16310); glycolate dehydrogenase iron-sulfur subunit: TDMWS_16300.
  Glyoxylate + L-Glutamate <=> 2-Oxoglutarate + Glycine. Glycine + 2-Oxoglutarate <=> Glyoxylate + L-Glutamate (R00372, EC 2.6.1.-). Catalysed by 2-aminoadipate transaminase: TDMWS_03850.
  Glyoxylate <=> Glycine. L-Alanine + Glyoxylate <=> Pyruvate + Glycine (R00369, EC 2.6.1.-). Catalysed by 2-aminoadipate transaminase: TDMWS_03850.
  D-Ribulose 1-phosphate <=> Glycerone phosphate. D-Ribulose 1-phosphate <=> Glycerone phosphate + Glycolaldehyde (R12696, EC 4.1.2.17). Catalysed by L-fuculose-phosphate aldolase: TDMWS_20580.
  Demethylmenaquinol <=> Menaquinol. Demethylmenaquinol + S-Adenosyl-L-methionine <=> Menaquinol + S-Adenosyl-L-homocysteine (R09736, EC 2.1.1.163). Catalysed by demethylmenaquinone methyltransferase / 2-methoxy-6-polyprenyl-1,4-benzoquinol methylase: ubiE (TDMWS_06370).
  4-Hydroxybenzoate + all-trans-Polyprenyl diphosphate <=> 4-Hydroxy-3-polyprenylbenzoate. all-trans-Polyprenyl diphosphate + 4-Hydroxybenzoate <=> 4-Hydroxy-3-polyprenylbenzoate + Diphosphate (R05000, EC 2.5.1.39). Catalysed by 4-hydroxybenzoate polyprenyltransferase: TDMWS_19790.
  4-Hydroxy-3-polyprenylbenzoate <=> 2-Polyprenylphenol. 2-Polyprenylphenol + CO2 <=> 4-Hydroxy-3-polyprenylbenzoate (R04985, EC 4.1.1.98). Catalysed by 4-hydroxy-3-polyprenylbenzoate decarboxylase: TDMWS_06270; flavin prenyltransferase: ubiX.
  2-Methoxy-6-all-trans-polyprenyl-1,4-benzoquinol <=> 5-Methoxy-2-methyl-3-(all-trans-polyprenyl)benzene-1,4-diol. S-Adenosyl-L-methionine + 2-Methoxy-6-all-trans-polyprenyl-1,4-benzoquinol <=> S-Adenosyl-L-homocysteine + 5-Methoxy-2-methyl-3-(all-trans-polyprenyl)benzene-1,4-diol (R09737, EC 2.1.1.201). Catalysed by demethylmenaquinone methyltransferase / 2-methoxy-6-polyprenyl-1,4-benzoquinol methylase: ubiE.
  Phenylacetic acid <=> Phenylacetyl-CoA. ATP + Phenylacetic acid + CoA <=> AMP + Diphosphate + Phenylacetyl-CoA (R02539, EC 6.2.1.30). Catalysed by phenylacetate-CoA ligase: TDMWS_05680, paaK-2 (TDMWS_21430).
  L-Leucine <=> 4-Methyl-2-oxopentanoate. L-Leucine + 2-Oxoglutarate <=> 4-Methyl-2-oxopentanoate + L-Glutamate (R01090, EC 2.6.1.42). Catalysed by branched-chain amino acid aminotransferase: TDMWS_00910, ilvE.
  Oxaloacetate <=> L-Aspartate. L-Aspartate + 2-Oxoglutarate <=> Oxaloacetate + L-Glutamate (R00355, EC 2.6.1.1). Catalysed by aspartate aminotransferase: aspB; aspartate aminotransferase: TDMWS_01250.
  CO2 <=> Formylmethanofuran. Formylmethanofuran + 2 Oxidized ferredoxin + H2O <=> Methanofuran + 2 Reduced ferredoxin + CO2 + 2 H+ (R03015, EC 1.2.7.12). Catalysed by formylmethanofuran dehydrogenase subunit E: TDMWS_04470.
  Coenzyme M 7-mercaptoheptanoylthreonine-phosphate heterodisulfide <=> Coenzyme B + Coenzyme M. Coenzyme B + Coenzyme M + 2 Oxidized ferredoxin <=> Coenzyme M 7-mercaptoheptanoylthreonine-phosphate heterodisulfide + 2 Reduced ferredoxin + 2 H+ (R11931, EC 1.8.7.3). Catalysed by heterodisulfide reductase subunit A2: hdrA (TDMWS_00850); heterodisulfide reductase subunit B2: hdrB (TDMWS_00860); heterodisulfide reductase subunit C2: hdrC (TDMWS_00870).
  Coenzyme M 7-mercaptoheptanoylthreonine-phosphate heterodisulfide <=> Coenzyme B + Coenzyme M. Coenzyme B + Coenzyme M + 2 Coenzyme F420 + 2 Reduced ferredoxin + 2 H+ <=> Coenzyme M 7-mercaptoheptanoylthreonine-phosphate heterodisulfide + 2 Reduced coenzyme F420 + 2 Oxidized ferredoxin (R11928, EC 1.8.98.4). Catalysed by heterodisulfide reductase subunit A2: hdrA; heterodisulfide reductase subunit B2: hdrB; heterodisulfide reductase subunit C2: hdrC.
  Coenzyme M 7-mercaptoheptanoylthreonine-phosphate heterodisulfide <=> Coenzyme B + Coenzyme M. Coenzyme B + Coenzyme M + 2 Reduced ferredoxin + 2 H+ <=> Coenzyme M 7-mercaptoheptanoylthreonine-phosphate heterodisulfide + 2 Oxidized ferredoxin + 2 Hydrogen (R11943, EC 1.8.98.5). Catalysed by heterodisulfide reductase subunit A2: hdrA; heterodisulfide reductase subunit B2: hdrB; heterodisulfide reductase subunit C2: hdrC.
  Coenzyme M 7-mercaptoheptanoylthreonine-phosphate heterodisulfide <=> Coenzyme B + Coenzyme M. Coenzyme B + Coenzyme M + 2 Reduced ferredoxin + 2 CO2 + 2 H+ <=> Coenzyme M 7-mercaptoheptanoylthreonine-phosphate heterodisulfide + 2 Oxidized ferredoxin + 2 Formate (R11944, EC 1.8.98.6). Catalysed by heterodisulfide reductase subunit A2: hdrA; heterodisulfide reductase subunit B2: hdrB; heterodisulfide reductase subunit C2: hdrC.
  Anthraniloyl-CoA <=> 2-Methylquinolin-4-ol. Anthraniloyl-CoA + 2 Malonyl-CoA <=> 2-Methylquinolin-4-ol + 3 CO2 + 3 CoA (R12049, EC 2.3.1.-). Catalysed by acyl carrier protein: acpP (TDMWS_08450), TDMWS_13880.
  Indoleglycerol phosphate <=> Indole. Indoleglycerol phosphate <=> Indole + D-Glyceraldehyde 3-phosphate (R02340, EC 4.2.1.20). Catalysed by tryptophan synthase beta chain: trpB, trpB-1.
  D-4'-Phosphopantothenate <=> (R)-4'-Phosphopantothenoyl-L-cysteine. CTP + D-4'-Phosphopantothenate + L-Cysteine <=> CMP + Diphosphate + (R)-4'-Phosphopantothenoyl-L-cysteine (R04231, EC 6.3.2.5). Catalysed by phosphopantothenoylcysteine decarboxylase / phosphopantothenate---cysteine ligase: coaBC (TDMWS_02870).
  (R)-4'-Phosphopantothenoyl-L-cysteine <=> Pantetheine 4'-phosphate. (R)-4'-Phosphopantothenoyl-L-cysteine <=> Pantetheine 4'-phosphate + CO2 (R03269, EC 4.1.1.36). Catalysed by phosphopantothenoylcysteine decarboxylase / phosphopantothenate---cysteine ligase: coaBC.
  Pantetheine 4'-phosphate <=> Dephospho-CoA. ATP + Pantetheine 4'-phosphate <=> Diphosphate + Dephospho-CoA (R03035, EC 2.7.7.3). Catalysed by pantetheine-phosphate adenylyltransferase: coaD (TDMWS_15740).
  Nitrogen <=> Ammonia. 16 ATP + Nitrogen + 8 Reduced ferredoxin + 8 H+ + 16 H2O <=> 16 Orthophosphate + 16 ADP + 8 Oxidized ferredoxin + 2 Ammonia + Hydrogen (R05185, EC 1.18.6.1). Catalysed by nitrogenase molybdenum-iron protein alpha chain: nifD (TDMWS_07970); nitrogenase iron protein NifH: nifH (TDMWS_07940); nitrogenase molybdenum-iron protein beta chain: nifK (TDMWS_07980).
  7,8-Dihydroneopterin 3'-triphosphate <=> 6-Carboxy-5,6,7,8-tetrahydropterin. 7,8-Dihydroneopterin 3'-triphosphate + H2O <=> 6-Carboxy-5,6,7,8-tetrahydropterin + Acetaldehyde + Triphosphate (R09959, EC 4.1.2.50). Catalysed by 6-pyruvoyltetrahydropterin/6-carboxytetrahydropterin synthase: TDMWS_07110.
  Acetate <=> Acetyl-CoA. ATP + Acetate + CoA <=> AMP + Diphosphate + Acetyl-CoA (R00235, EC 6.2.1.1). Catalysed by acetyl-CoA synthetase: acs (TDMWS_03500), TDMWS_12410, acsA (TDMWS_13450).
  5,10-Methylenetetrahydrofolate <=> 5-Methyltetrahydrofolate. 5-Methyltetrahydrofolate + NAD+ <=> 5,10-Methylenetetrahydrofolate + NADH + H+ (R07168, EC 1.5.1.54). Catalysed by methylenetetrahydrofolate reductase (NADH): metF (TDMWS_00930).
  Thiamine <=> Thiamin diphosphate. ATP + Thiamine <=> AMP + Thiamin diphosphate (R00619, EC 2.7.6.2). Catalysed by thiamine pyrophosphokinase: TDMWS_08100.
  (S)-Malate <=> Glyoxylate. (S)-Malate + CoA <=> Acetyl-CoA + H2O + Glyoxylate (R00472, EC 2.3.3.9). Catalysed by malate synthase: TDMWS_03240.
  8-Amino-7-oxononanoate <=> 7,8-Diaminononanoate. S-Adenosyl-L-methionine + 8-Amino-7-oxononanoate <=> S-Adenosyl-4-methylthio-2-oxobutanoate + 7,8-Diaminononanoate (R03231, EC 2.6.1.62). Catalysed by adenosylmethionine---8-amino-7-oxononanoate aminotransferase: bioA (TDMWS_19270).
  Dethiobiotin <=> Biotin. Dethiobiotin + Sulfur donor + 2 S-Adenosyl-L-methionine + 2 e- + 2 H+ <=> Biotin + 2 L-Methionine + 2 5'-Deoxyadenosine (R01078, EC 2.8.1.6). Catalysed by biotin synthase: bioB (TDMWS_13850), TDMWS_19690.
  7,8-Dihydroneopterin 3'-triphosphate <=> 6-Pyruvoyltetrahydropterin. 7,8-Dihydroneopterin 3'-triphosphate <=> 6-Pyruvoyltetrahydropterin + Triphosphate (R04286, EC 4.2.3.12). Catalysed by 6-pyruvoyltetrahydropterin/6-carboxytetrahydropterin synthase: TDMWS_07110.
  Ammonia <=> L-Glutamine. ATP + L-Glutamate + Ammonia <=> ADP + Orthophosphate + L-Glutamine (R00253, EC 6.3.1.2). Catalysed by glutamine synthetase: glnA (TDMWS_00300), glnN (TDMWS_14800).
  D-Glyceraldehyde <=> D-Glycerate. D-Glyceraldehyde + H2O + Oxidized ferredoxin <=> D-Glycerate + H+ + Reduced ferredoxin (R08571, EC 1.2.7.5). Catalysed by aldehyde:ferredoxin oxidoreductase: TDMWS_21000, aor (TDMWS_21170).
  O-Phospho-L-homoserine <=> L-Threonine. O-Phospho-L-homoserine + H2O <=> L-Threonine + Orthophosphate (R01466, EC 4.2.3.1). Catalysed by threonine synthase: thrC (TDMWS_19780).
  Pantothenate <=> D-4'-Phosphopantothenate. ATP + Pantothenate <=> ADP + D-4'-Phosphopantothenate (R03018, EC 2.7.1.33). Catalysed by type III pantothenate kinase: coaX (TDMWS_00390).
  GTP <=> (8S)-3',8-Cyclo-7,8-dihydroguanosine 5'-triphosphate. GTP + S-Adenosyl-L-methionine + Reduced acceptor <=> (8S)-3',8-Cyclo-7,8-dihydroguanosine 5'-triphosphate + 5'-Deoxyadenosine + L-Methionine + Acceptor (R09394, EC 4.1.99.22). Catalysed by GTP 3',8-cyclase: moaA (TDMWS_17360).
  (8S)-3',8-Cyclo-7,8-dihydroguanosine 5'-triphosphate <=> Precursor Z. (8S)-3',8-Cyclo-7,8-dihydroguanosine 5'-triphosphate + H2O <=> Precursor Z + Diphosphate (R11372, EC 4.6.1.17). Catalysed by cyclic pyranopterin monophosphate synthase: moaC (TDMWS_05410).
  Adenylated molybdopterin <=> Molybdoenzyme molybdenum cofactor. Adenylated molybdopterin + Molybdate <=> Molybdoenzyme molybdenum cofactor + AMP + H2O (R09735, EC 2.10.1.1). Catalysed by molybdopterin molybdotransferase: moeA (TDMWS_05600), TDMWS_05610.
  L-Serine <=> Pyruvate. L-Serine <=> Pyruvate + Ammonia (R00220, EC 4.3.1.17). Catalysed by L-serine dehydratase: TDMWS_06980.
  1D-myo-Inositol 3-phosphate <=> myo-Inositol. 1D-myo-Inositol 3-phosphate + H2O <=> myo-Inositol + Orthophosphate (R01187, EC 3.1.3.25). Catalysed by myo-inositol-1(or 4)-monophosphatase: suhB (TDMWS_20620).
  L-Arginine <=> Agmatine. L-Arginine <=> Agmatine + CO2 (R00566, EC 4.1.1.19). Catalysed by arginine decarboxylase: speA (TDMWS_07800).
  (S)-Malate <=> Pyruvate + CO2. (S)-Malate + NADP+ <=> Pyruvate + CO2 + NADPH + H+ (R00216, EC 1.1.1.40). Catalysed by malate dehydrogenase (oxaloacetate-decarboxylating)(NADP+): TDMWS_03690.
  3'-Phosphoadenylyl sulfate <=> Sulfite. Thioredoxin + 3'-Phosphoadenylyl sulfate <=> Thioredoxin disulfide + Sulfite + Adenosine 3',5'-bisphosphate (R02021, EC 1.8.4.8). Catalysed by phosphoadenosine phosphosulfate reductase: TDMWS_20730.
  1-Acyl-sn-glycerol 3-phosphate <=> Phosphatidate. Phosphatidate + CoA <=> 1-Acyl-sn-glycerol 3-phosphate + Acyl-CoA (R02241, EC 2.3.1.51). Catalysed by 1-acyl-sn-glycerol-3-phosphate acyltransferase: TDMWS_19940.
  (S)-1-Pyrroline-5-carboxylate <=> L-Proline. L-Proline + NAD+ <=> (S)-1-Pyrroline-5-carboxylate + NADH + H+ (R01248, EC 1.5.1.2). Catalysed by pyrroline-5-carboxylate reductase: proC.
  O-Phospho-L-serine <=> L-Serine. O-Phospho-L-serine + H2O <=> L-Serine + Orthophosphate (R00582, EC 3.1.3.3). Catalysed by phosphoserine phosphatase: TDMWS_06260.
  Prephenate <=> Phenylpyruvate. Prephenate <=> Phenylpyruvate + H2O + CO2 (R01373, EC 4.2.1.51). Catalysed by chorismate mutase / prephenate dehydratase: TDMWS_00190.
  Phenylpyruvate <=> L-Phenylalanine. L-Phenylalanine + 2-Oxoglutarate <=> Phenylpyruvate + L-Glutamate (R00694, EC 2.6.1.1, 2.6.1.9). Catalysed by aspartate aminotransferase: aspB; histidinol-phosphate aminotransferase: hisC; aspartate aminotransferase: TDMWS_01250.
  alpha-D-Glucose 6-phosphate <=> D-Glucose 1-phosphate. D-Glucose 1-phosphate <=> alpha-D-Glucose 6-phosphate (R00959, EC 5.4.2.2). Catalysed by phosphoglucomutase: pgm.
  L-Arogenate <=> L-Phenylalanine. L-Arogenate <=> L-Phenylalanine + H2O + CO2 (R00691, EC 4.2.1.51). Catalysed by chorismate mutase / prephenate dehydratase: TDMWS_00190.
  L-Histidine <=> D-Histidine (R12313, EC 5.1.1.24). Catalysed by histidine racemase: TDMWS_15840.
  UDP-glucuronate <=> UDP-D-xylose. UDP-glucuronate <=> UDP-D-xylose + CO2 (R01384, EC 4.1.1.35). Catalysed by UDP-glucuronate decarboxylase: TDMWS_18240.
  Hexadecanoic acid <=> Palmitoyl-CoA. ATP + Hexadecanoic acid + CoA <=> AMP + Palmitoyl-CoA + Diphosphate (R01280, EC 6.2.1.3). Catalysed by long-chain-fatty-acid---CoA ligase: fadD (TDMWS_14350).
  D-Ribose 5-phosphate <=> 5-Phospho-alpha-D-ribose 1-diphosphate. ATP + D-Ribose 5-phosphate <=> AMP + 5-Phospho-alpha-D-ribose 1-diphosphate (R01049, EC 2.7.6.1). Catalysed by ribose-phosphate pyrophosphokinase: prsA (TDMWS_20890).
  D-Ribose 5-phosphate + D-Glyceraldehyde 3-phosphate + L-Glutamine <=> Pyridoxal phosphate. D-Ribose 5-phosphate + D-Glyceraldehyde 3-phosphate + L-Glutamine <=> Pyridoxal phosphate + L-Glutamate + 3 H2O + Orthophosphate (R10089, EC 4.3.3.6). Catalysed by pyridoxal 5'-phosphate synthase pdxS subunit: pdxS (TDMWS_16840); pyridoxal 5'-phosphate synthase pdxT subunit: pdxT (TDMWS_16830).
  2-Oxoadipate <=> Glutaryl-CoA. 2-Oxoadipate + CoA + NAD+ <=> Glutaryl-CoA + CO2 + NADH + H+ (R01933, EC 1.2.1.-). Catalysed by dihydrolipoyl dehydrogenase: lpdA.
  Malonyl-[acyl-carrier protein] + Hexadecanoyl-[acp] <=> 3-Oxostearoyl-[acp]. Hexadecanoyl-[acp] + Malonyl-[acyl-carrier protein] <=> 3-Oxostearoyl-[acp] + Acyl-carrier protein + CO2 (R07762, EC 2.3.1.179). Catalysed by 3-oxoacyl-[acyl-carrier-protein] synthase II: fabF.
  3-Oxostearoyl-[acp] <=> (3R)-3-Hydroxyoctadecanoyl-[acyl-carrier protein]. 3-Oxostearoyl-[acp] + NADPH + H+ <=> (3R)-3-Hydroxyoctadecanoyl-[acyl-carrier protein] + NADP+ (R07763, EC 1.1.1.100). Catalysed by 3-oxoacyl-[acyl-carrier protein] reductase: fabG.
  (3R)-3-Hydroxyoctadecanoyl-[acyl-carrier protein] <=> (2E)-Octadecenoyl-[acp]. (3R)-3-Hydroxyoctadecanoyl-[acyl-carrier protein] <=> (2E)-Octadecenoyl-[acp] + H2O (R07764, EC 2.3.1.-, 4.2.1.-). Catalysed by 3-hydroxyacyl-[acyl-carrier-protein] dehydratase: fabZ.
  (2E)-Octadecenoyl-[acp] <=> Octadecanoyl-[acyl-carrier protein]. (2E)-Octadecenoyl-[acp] + NADH + H+ <=> Octadecanoyl-[acyl-carrier protein] + NAD+ (R07765, EC 1.3.1.9). Catalysed by enoyl-[acyl-carrier protein] reductase I: fabI.
  Retinol <=> Retinal. Retinol + NAD+ <=> Retinal + NADH + H+ (R02124, EC 1.1.1.1). Catalysed by alcohol dehydrogenase: TDMWS_21190.
  CoA <=> Acyl-carrier protein. CoA + Apo-[acyl-carrier protein] <=> Adenosine 3',5'-bisphosphate + Acyl-carrier protein (R01625, EC 2.7.8.7). Catalysed by holo-[acyl-carrier protein] synthase: acpS (TDMWS_19370).
  Pantetheine 4'-phosphate <=> Dephospho-CoA. Dephospho-CoA + H2O <=> Pantetheine 4'-phosphate + AMP (R03036, EC 3.6.1.9). Catalysed by nucleoside triphosphate diphosphatase: mazG (TDMWS_18210).
  Propanoyl-CoA <=> Propanoyl phosphate. Propanoyl-CoA + Orthophosphate <=> Propanoyl phosphate + CoA (R00921, EC 2.3.1.8). Catalysed by phosphate acetyltransferase: pta.
  Fumarate <=> L-Aspartate. L-Aspartate <=> Fumarate + Ammonia (R00490, EC 4.3.1.1). Catalysed by aspartate ammonia-lyase: aspA (TDMWS_19680).
  L-Glutamate <=> L-Glutamine. L-Glutamine + H2O <=> L-Glutamate + Ammonia (R00256, EC 3.5.1.2, 6.3.5.5). Catalysed by carbamoyl-phosphate synthase large subunit: carB; carbamoyl-phosphate synthase small subunit: carA; phosphoribosylformylglycinamidine synthase subunit PurQ / glutaminase: purQ.
  L-Glutamate <=> D-Glutamate (R00260, EC 5.1.1.3). Catalysed by glutamate racemase: murI (TDMWS_10200).
  2-Oxoglutarate <=> L-Glutamate. 2 L-Glutamate + NADP+ <=> L-Glutamine + 2-Oxoglutarate + NADPH + H+ (R00114, EC 1.4.1.13). Catalysed by glutamate synthase (NADPH) large chain: gltS, TDMWS_18350; glutamate synthase (NADPH) small chain: gltA_1, TDMWS_16960.
  L-Glutamate <=> (S)-1-Pyrroline-5-carboxylate. (S)-1-Pyrroline-5-carboxylate + NAD+ + 2 H2O <=> L-Glutamate + NADH + H+ (R00707, EC 1.2.1.88). Catalysed by RHH-type transcriptional regulator, proline utilization regulon repressor / proline dehydrogenase / delta 1-pyrroline-5-carboxylate dehydrogenase: putA.
  (4R)-4-Hydroxy-2-oxoglutarate <=> L-erythro-4-Hydroxyglutamate. L-erythro-4-Hydroxyglutamate + 2-Oxoglutarate <=> (4R)-4-Hydroxy-2-oxoglutarate + L-Glutamate (R05052, EC 2.6.1.1). Catalysed by aspartate aminotransferase: aspB; aspartate aminotransferase: TDMWS_01250.
  L-erythro-4-Hydroxyglutamate <=> L-1-Pyrroline-3-hydroxy-5-carboxylate. L-1-Pyrroline-3-hydroxy-5-carboxylate + NAD+ + 2 H2O <=> L-erythro-4-Hydroxyglutamate + NADH + H+ (R04444, EC 1.2.1.88). Catalysed by RHH-type transcriptional regulator, proline utilization regulon repressor / proline dehydrogenase / delta 1-pyrroline-5-carboxylate dehydrogenase: putA.
  L-erythro-4-Hydroxyglutamate <=> L-1-Pyrroline-3-hydroxy-5-carboxylate. L-1-Pyrroline-3-hydroxy-5-carboxylate + NADP+ + 2 H2O <=> L-erythro-4-Hydroxyglutamate + NADPH + H+ (R04445, EC 1.2.1.88). Catalysed by RHH-type transcriptional regulator, proline utilization regulon repressor / proline dehydrogenase / delta 1-pyrroline-5-carboxylate dehydrogenase: putA.
  L-erythro-4-Hydroxyglutamate <=> L-4-Hydroxyglutamate semialdehyde. L-erythro-4-Hydroxyglutamate + NADH + H+ <=> L-4-Hydroxyglutamate semialdehyde + NAD+ + H2O (R05051, EC 1.2.1.88). Catalysed by RHH-type transcriptional regulator, proline utilization regulon repressor / proline dehydrogenase / delta 1-pyrroline-5-carboxylate dehydrogenase: putA.
  Glyoxylate <=> Glycolate. Glycolate + Acceptor <=> Glyoxylate + Reduced acceptor (R00476, EC 1.1.99.14). Catalysed by glycolate dehydrogenase FAD-linked subunit: glcD; glycolate dehydrogenase iron-sulfur subunit: TDMWS_16300.
  Pyridoxine <=> Pyridoxine phosphate. ATP + Pyridoxine <=> ADP + Pyridoxine phosphate (R01909, EC 2.7.1.35). Catalysed by pyridoxine kinase: TDMWS_13070.
  Ammonia <=> Hydroxylamine. Ammonia + NAD+ + H2O <=> Hydroxylamine + NADH + H+ (R00143, EC 1.7.99.1). Catalysed by hydroxylamine reductase: TDMWS_14330.
  Acetate <=> Acetyl-CoA. ATP + Acetate + CoA <=> ADP + Acetyl-CoA + Orthophosphate (R00229, EC 6.2.1.13). Catalysed by acetate---CoA ligase (ADP-forming): TDMWS_06660.
  Acetate <=> Acetyl adenylate. ATP + Acetate <=> Diphosphate + Acetyl adenylate (R00316, EC 6.2.1.1). Catalysed by acetyl-CoA synthetase: acs, TDMWS_12410, acsA.
  Acetyl adenylate <=> Acetyl-CoA. Acetyl adenylate + CoA <=> AMP + Acetyl-CoA (R00236, EC 6.2.1.1). Catalysed by acetyl-CoA synthetase: acs, TDMWS_12410, acsA.
  L-Cysteate <=> 3-Sulfopyruvate. L-Cysteate + 2-Oxoglutarate <=> 3-Sulfopyruvate + L-Glutamate (R02433, EC 2.6.1.1). Catalysed by aspartate aminotransferase: aspB; aspartate aminotransferase: TDMWS_01250.
  D-Alanine <=> D-Alanyl-D-alanine. ATP + 2 D-Alanine <=> ADP + Orthophosphate + D-Alanyl-D-alanine (R01150, EC 6.3.2.4). Catalysed by D-alanine-D-alanine ligase: ddl (TDMWS_16910).
  3-Sulfinylpyruvate <=> 3-Sulfino-L-alanine. 3-Sulfino-L-alanine + 2-Oxoglutarate <=> 3-Sulfinylpyruvate + L-Glutamate (R02619, EC 2.6.1.1). Catalysed by aspartate aminotransferase: aspB; aspartate aminotransferase: TDMWS_01250.
  L-Cysteine + [Enzyme]-cysteine <=> [Enzyme]-S-sulfanylcysteine. [Enzyme]-cysteine + L-Cysteine <=> [Enzyme]-S-sulfanylcysteine + L-Alanine (R07460, EC 2.8.1.7). Catalysed by cysteine desulfurase: iscS (TDMWS_07650).
  Mercaptopyruvate <=> L-Cysteine. L-Cysteine + 2-Oxoglutarate <=> Mercaptopyruvate + Glutamate (R00896, EC 2.6.1.1). Catalysed by aspartate aminotransferase: aspB; aspartate aminotransferase: TDMWS_01250.
  Phosphoenolpyruvate <=> Pyruvate. Nucleoside triphosphate + Pyruvate <=> NDP + Phosphoenolpyruvate (R02320, EC 2.7.1.40). Catalysed by pyruvate kinase: pyk.
  Oxaloacetate <=> L-Aspartate. L-Aspartate + H2O + Oxygen <=> Oxaloacetate + Ammonia + Hydrogen peroxide (R00357, EC 1.4.3.16). Catalysed by L-aspartate oxidase: nadB.
  2-Oxoglutarate <=> Succinyl-CoA. 2-Oxoglutarate + CoA + NAD+ <=> Succinyl-CoA + CO2 + NADH + H+ (R08549, EC 1.2.1.105). Catalysed by dihydrolipoyl dehydrogenase: lpdA.
  D-Glutamate <=> D-Glutamine. D-Glutamine + H2O <=> D-Glutamate + Ammonia (R01579, EC 3.5.1.2). Catalysed by phosphoribosylformylglycinamidine synthase subunit PurQ / glutaminase: purQ.
  5'-Methylthioadenosine <=> 5'-S-Methyl-5'-thioinosine. 5'-Methylthioadenosine + H2O <=> 5'-S-Methyl-5'-thioinosine + Ammonia (R09660, EC 3.5.4.31). Catalysed by 5-methylthioadenosine/S-adenosylhomocysteine deaminase: TDMWS_16820.
  Itaconate <=> Itaconyl-CoA. ATP + Itaconate + CoA <=> ADP + Orthophosphate + Itaconyl-CoA (R02404, EC 6.2.1.5). Catalysed by succinyl-CoA synthetase alpha subunit: sucCD.
  6-Deoxy-5-ketofructose 1-phosphate <=> 2-Amino-3,7-dideoxy-D-threo-hept-6-ulosonic acid. L-Aspartate 4-semialdehyde + 6-Deoxy-5-ketofructose 1-phosphate <=> 2-Amino-3,7-dideoxy-D-threo-hept-6-ulosonic acid + Hydroxypyruvaldehyde phosphate (R08568, EC 2.2.1.10). Catalysed by fructose-bisphosphate aldolase / 2-amino-3,7-dideoxy-D-threo-hept-6-ulosonate synthase: aroA', TDMWS_03230.
  2-Amino-3,7-dideoxy-D-threo-hept-6-ulosonic acid <=> 3-Dehydroquinate. 2-Amino-3,7-dideoxy-D-threo-hept-6-ulosonic acid + H2O + NAD+ <=> 3-Dehydroquinate + Ammonia + NADH + H+ (R08569, EC 1.4.1.24). Catalysed by 3-dehydroquinate synthase II: TDMWS_00180.
  GTP <=> GMP. GTP + H2O <=> GMP + Diphosphate (R00426, EC 3.6.1.9). Catalysed by nucleoside triphosphate diphosphatase: mazG.
  GTP <=> Guanosine 3'-diphosphate 5'-triphosphate. ATP + GTP <=> AMP + Guanosine 3'-diphosphate 5'-triphosphate (R00429, EC 2.7.6.5). Catalysed by GTP diphosphokinase / guanosine-3',5'-bis(diphosphate) 3'-diphosphatase: relA (TDMWS_06850).
  Guanosine 3',5'-bis(diphosphate) <=> GDP. Guanosine 3',5'-bis(diphosphate) + H2O <=> GDP + Diphosphate (R00336, EC 3.1.7.2). Catalysed by GTP diphosphokinase / guanosine-3',5'-bis(diphosphate) 3'-diphosphatase: relA.
  GDP <=> GTP. GTP + Pyruvate <=> GDP + Phosphoenolpyruvate (R00430, EC 2.7.1.40). Catalysed by pyruvate kinase: pyk.
  Guanine <=> GMP. GMP + Diphosphate <=> Guanine + 5-Phospho-alpha-D-ribose 1-diphosphate (R01229, EC 2.4.2.22, 2.4.2.8). Catalysed by hypoxanthine phosphoribosyltransferase: hpt (TDMWS_14470); xanthine phosphoribosyltransferase: gpt (TDMWS_00470).
  Xanthine <=> Xanthosine 5'-phosphate. Xanthosine 5'-phosphate + Diphosphate <=> Xanthine + 5-Phospho-alpha-D-ribose 1-diphosphate (R02142, EC 2.4.2.22, 2.4.2.8). Catalysed by hypoxanthine phosphoribosyltransferase: hpt; xanthine phosphoribosyltransferase: gpt.
  Xanthosine 5'-phosphate <=> Xanthosine. Xanthosine 5'-phosphate + H2O <=> Xanthosine + Orthophosphate (R02719, EC 3.1.3.5). Catalysed by 5'/3'-nucleotidase: surE.
  Xanthosine <=> Xanthine. Xanthosine + Orthophosphate <=> Xanthine + alpha-D-Ribose 1-phosphate (R02297, EC 2.4.2.1). Catalysed by purine-nucleoside phosphorylase: deoD.
  dGTP <=> dGMP. dGTP + H2O <=> dGMP + Diphosphate (R01855, EC 3.6.1.-). Catalysed by XTP/dITP diphosphohydrolase: TDMWS_04400.
  Deoxyguanosine <=> dGMP. dGMP + H2O <=> Deoxyguanosine + Orthophosphate (R01968, EC 3.1.3.5). Catalysed by 5'/3'-nucleotidase: surE.
  Deoxyguanosine <=> Guanine. Deoxyguanosine + Orthophosphate <=> Guanine + 2-Deoxy-D-ribose 1-phosphate (R01969, EC 2.4.2.1). Catalysed by purine-nucleoside phosphorylase: deoD.
  GTP <=> dGTP. GTP + Formate <=> dGTP + CO2 + H2O (R11633, EC 1.1.98.6). Catalysed by ribonucleoside-triphosphate reductase (formate): TDMWS_19760.
  Tetrahydrofolate <=> 10-Formyltetrahydrofolate. L-Methionyl-tRNA + 10-Formyltetrahydrofolate <=> Tetrahydrofolate + N-Formylmethionyl-tRNA (R03940, EC 2.1.2.9). Catalysed by methionyl-tRNA formyltransferase: fmt (TDMWS_04320).
  Tetrahydrofolate <=> 5,10-Methenyltetrahydrofolate. 5'-Phosphoribosylglycinamide + 5,10-Methenyltetrahydrofolate + H2O <=> 5'-Phosphoribosyl-N-formylglycinamide + Tetrahydrofolate (R04326, EC 2.1.2.2). Catalysed by phosphoribosylglycinamide formyltransferase 1: purN.
  Hydrogen sulfide <=> Thiosulfate. Thiosulfate + Menaquinol <=> Sulfite + Hydrogen sulfide + Menaquinone (R10149, EC 1.8.5.5). Catalysed by thiosulfate reductase / polysulfide reductase chain A: TDMWS_05900.
  Adenylyl sulfate <=> P1,P4-Bis(5'-adenosyl)tetraphosphate. Adenylyl sulfate + ATP <=> Sulfate + P1,P4-Bis(5'-adenosyl)tetraphosphate (R01618, EC 2.7.7.53). Catalysed by ATP adenylyltransferase: TDMWS_13550.
  Adenosine <=> Adenine. Adenosine + Orthophosphate <=> Adenine + alpha-D-Ribose 1-phosphate (R01561, EC 2.4.2.1). Catalysed by purine-nucleoside phosphorylase: deoD; purine-nucleoside/S-methyl-5'-thioadenosine phosphorylase / adenosine deaminase: TDMWS_10340.
  P1,P4-Bis(5'-adenosyl)tetraphosphate <=> ADP. ADP + ATP <=> Orthophosphate + P1,P4-Bis(5'-adenosyl)tetraphosphate (R00126, EC 2.7.7.53). Catalysed by ATP adenylyltransferase: TDMWS_13550.
  ATP <=> AMP. ATP + H2O <=> AMP + Diphosphate (R00087, EC 3.6.1.9). Catalysed by nucleoside triphosphate diphosphatase: mazG.
  dATP <=> dADP. dATP + Pyruvate <=> dADP + Phosphoenolpyruvate (R01138, EC 2.7.1.40). Catalysed by pyruvate kinase: pyk.
  dADP <=> dAMP. ATP + dAMP <=> ADP + dADP (R01547, EC 2.7.4.3). Catalysed by adenylate kinase: adk.
  dAMP <=> Deoxyadenosine. dAMP + H2O <=> Deoxyadenosine + Orthophosphate (R02088, EC 3.1.3.5). Catalysed by 5'/3'-nucleotidase: surE.
  Deoxyadenosine <=> Adenine. Deoxyadenosine + Orthophosphate <=> Adenine + 2-Deoxy-D-ribose 1-phosphate (R02557, EC 2.4.2.1). Catalysed by purine-nucleoside phosphorylase: deoD.
  ATP <=> dATP. ATP + Formate <=> dATP + CO2 + H2O (R11634, EC 1.1.98.6). Catalysed by ribonucleoside-triphosphate reductase (formate): TDMWS_19760.

This pathway is Metabolic pathways - Thermodesulfomicrobium sp. WS.
KEGG pathway thew01100
